Amino sugar and nucleotide sugar metabolism in Streptomyces lydicus
Subsystem of KBase model GCF_001729485.1, a genome-scale metabolic model of Streptomyces lydicus. It holds 11 reactions and 20 genes.
The model file names no subsystems; reactions are grouped by the subsystem or pathway that their identifiers have in BiGG, VMH, KEGG or MetaCyc, so a group may be only a fragment of its pathway.

reaction | equation | compartment | EC | gene rule | PMID
rxn01484_c0: N-Acetyl-D-glucosamine-6-phosphate amidohydrolase | H2O + N-Acetyl-D-glucosamine 6-phosphate <-> Acetate + D-Glucosamine phosphate | cytosol | 3.5.1.25 | SL103_RS32300 | -
rxn00552_c0: D-glucosamine-6-phosphate aminohydrolase (ketol isomerizing) | H2O + D-Glucosamine phosphate -> NH3 + D-fructose-6-phosphate | cytosol | 3.5.99.6 | SL103_RS29625 or SL103_RS23840 | -
rxn01485_c0: D-Glucosamine 1-phosphate 1,6-phosphomutase | D-Glucosamine1-phosphate <-> D-Glucosamine phosphate | cytosol | 5.4.2.10 | SL103_RS02385 | -
rxn01316_c0: phosphoenolpyruvate:N-acetyl-D-mannosamine C-(1-carboxyvinyl)transferase (phosphate-hydrolysing, 2-carboxy-2-oxoethyl-forming) | H2O + Phosphoenolpyruvate + N-Acetyl-D-mannosamine -> Phosphate + Neu5Ac | cytosol | 2.5.1.56, 4.1.3.19 | SL103_RS31275 | -
rxn00827_c0: CTP:N-acetylneuraminate cytidylyltransferase | CTP + Neu5Ac -> PPi + H+ + CMP-N-acetylneuraminate | cytosol | 2.7.7.43 | SL103_RS31280 | -
rxn02285_c0: UDP-N-acetylmuramate:NADP+ oxidoreductase | NADP + UDP-MurNAc <-> NADPH + H+ + UDP-N-acetylglucosamine enolpyruvate | cytosol | 1.1.1.158, 1.3.1.98 | SL103_RS02115 | -
rxn00461_c0: Phosphoenolpyruvate:UDP-N-acetyl-D-glucosamine 1-carboxyvinyl-transferase | UDP-N-acetylglucosamine + Phosphoenolpyruvate <-> Phosphate + UDP-N-acetylglucosamine enolpyruvate | cytosol | 2.5.1.7 | SL103_RS04580 and SL103_RS26270 | -
rxn00016_c0: chitobiose N-acetylglucosaminohydrolase | H2O + Chitobiose -> 2 N-Acetyl-D-glucosamine | cytosol | 3.2.1.52 | SL103_RS04605 and SL103_RS29640 and SL103_RS31355 and SL103_RS05500 | -
rxn03638_c0: Acetyl-CoA:D-glucosamine-1-phosphate N-acetyltransferase | Acetyl-CoA + D-Glucosamine1-phosphate -> CoA + H+ + N-Acetyl-D-glucosamine1-phosphate | cytosol | 2.3.1.157 | SL103_RS03675 and SL103_RS04155 | -
rxn00293_c0: UTP:N-acetyl-alpha-D-glucosamine-1-phosphate uridylyltransferase | UTP + N-Acetyl-D-glucosamine1-phosphate <-> PPi + UDP-N-acetylglucosamine | cytosol | 2.7.7.23 | SL103_RS03675 and SL103_RS04155 | -
rxn00295_c0: UDP-N-acetyl-D-glucosamine 4-epimerase | UDP-N-acetylglucosamine <-> UDP-N-acetyl-D-galactosamine | cytosol | 5.1.3.2, 5.1.3.7 | SL103_RS28850 and SL103_RS04420 and SL103_RS09735 and SL103_RS03600 and SL103_RS21665 | -

Genes: SL103_RS31280, SL103_RS28850, SL103_RS04420, SL103_RS09735, SL103_RS03600, SL103_RS21665, SL103_RS32300, SL103_RS31275, SL103_RS29625, SL103_RS23840, SL103_RS02115, SL103_RS04580, SL103_RS26270, SL103_RS04605, SL103_RS29640, SL103_RS31355, SL103_RS05500, SL103_RS03675, SL103_RS04155, SL103_RS02385